Styrene degradation in Helicobacter pylori (strain Lithuania75)
Subsystem of Path2Models BMID000000142168, a genome-scale metabolic model of Helicobacter pylori (strain Lithuania75). It holds 2 reactions and 1 gene.
The model assigns no subsystems; reactions are grouped by the KEGG pathway of their KEGG reaction, so a group may be only a fragment of its pathway. Arrows are two-way because the pipeline did not curate directions.

- H(+) + H2O + 2-phenylacetamide ⇌ H(+) + NH4(+) + phenylacetate in the intracellular. 2-phenylacetamide amidohydrolase (EC 3.5.1.4), encoded by HPLT_01515. KEGG R02540.
- H2O + acrylamide ⇌ acrylate + NH4(+) in the intracellular. R05551 (EC 3.5.1.4, 3.5.1.49), encoded by HPLT_01515. KEGG R05551.